Pathway: Galactose metabolism - Dehalococcoides mccartyi CG4
KEGG pathway dmy00052
Organism: Dehalococcoides mccartyi CG4 (Prokaryotes > Bacteria > Chloroflexota > Dehalococcoides)
Derived from the reference map by orthology, which does not show that the pathway is active here.
Class: Metabolism > Carbohydrate metabolism

Reactions:
UDP-alpha-D-galactose <=> UDP-glucose. UDP-glucose <=> UDP-alpha-D-galactose (R00291, EC 5.1.3.2). Catalysed by UDP-glucose 4-epimerase: X793_00945.
D-Tagatose 6-phosphate <=> D-Tagatose 1,6-bisphosphate. D-Tagatose 6-phosphate + ATP <=> D-Tagatose 1,6-bisphosphate + ADP (R03236, EC 2.7.1.11). Catalysed by 6-phosphofructokinase 2: X793_06160.
D-Tagatose 1,6-bisphosphate <=> Glycerone phosphate + D-Glyceraldehyde 3-phosphate (R01069, EC 4.1.2.40). Catalysed by tagatose 1,6-diphosphate aldolase: X793_06155.
D-Tagatose 6-phosphate <=> D-Tagatose 1,6-bisphosphate. CTP + D-Tagatose 6-phosphate <=> CDP + D-Tagatose 1,6-bisphosphate (R03237, EC 2.7.1.11). Catalysed by 6-phosphofructokinase 2: X793_06160.
D-Tagatose 6-phosphate <=> D-Tagatose 1,6-bisphosphate. UTP + D-Tagatose 6-phosphate <=> UDP + D-Tagatose 1,6-bisphosphate (R03238, EC 2.7.1.11). Catalysed by 6-phosphofructokinase 2: X793_06160.
D-Tagatose 6-phosphate <=> D-Tagatose 1,6-bisphosphate. ITP + D-Tagatose 6-phosphate <=> IDP + D-Tagatose 1,6-bisphosphate (R03239, EC 2.7.1.11). Catalysed by 6-phosphofructokinase 2: X793_06160.
alpha-D-Glucose <=> alpha-D-Glucose 6-phosphate. ATP + alpha-D-Glucose <=> ADP + alpha-D-Glucose 6-phosphate (R01786, EC 2.7.1.2). Catalysed by glucokinase: X793_00245.
